Organism: Mus musculus
Category: Metabolic

Reactions and transport
1. NADH + Dihydroxyacetone phosphate + Hydrogen Ion => NAD + Glycerol 3-phosphate; catalysed by Glycerol-3-phosphate dehydrogenase [NAD(+)], cytoplasmic (Gpd1)
2. Eicosanoyl-CoA + Glycerol 3-phosphate => Coenzyme A + LPA(20:0/0:0); catalysed by Glycerol-3-phosphate acyltransferase 1, mitochondrial (Gpam)
3. Transport: LPA(20:0/0:0) [Mitochondrial Outer Membrane] => LPA(20:0/0:0) [Endoplasmic Reticulum Membrane]
4. LPA(20:0/0:0) + Anteisoheneicosanoyl-CoA => Coenzyme A + PA(20:0/a-21:0); catalysed by 1-acyl-sn-glycerol-3-phosphate acyltransferase beta (Agpat2)
5. Water + PA(20:0/a-21:0) => DG(20:0/a-21:0/0:0) + Phosphate; catalysed by Phosphatidate phosphatase LPIN1 (Lpin1)
6. Isoheneicosanoyl-CoA + DG(20:0/a-21:0/0:0) => Coenzyme A + TG(20:0/a-21:0/i-21:0); catalysed by Diacylglycerol O-acyltransferase 1 (Dgat1)

Linked pathways
Glycolysis via Dihydroxyacetone phosphate

Proteins
Diacylglycerol O-acyltransferase 1 (Dgat1, Q9Z2A7); Glycerol-3-phosphate acyltransferase 1, mitochondrial (Gpam, Q61586); Phosphatidate phosphatase LPIN1 (Lpin1, Q91ZP3); 1-acyl-sn-glycerol-3-phosphate acyltransferase beta (Agpat2, Q8K3K7); Glycerol-3-phosphate dehydrogenase [NAD(+)], cytoplasmic (Gpd1, P13707)

Metabolites
Anteisoheneicosanoyl-CoA; Coenzyme A; DG(20:0/a-21:0/0:0); Dihydroxyacetone phosphate; Eicosanoyl-CoA; Glycerol 3-phosphate; Hydrogen Ion; Isoheneicosanoyl-CoA; LPA(20:0/0:0); NAD; NADH; PA(20:0/a-21:0); Phosphate; TG(20:0/a-21:0/i-21:0); Water

Summary
A triglyceride (TG, triacylglycerol, TAG, or triacylglyceride) is an ester derived from glycerol and three fatty acids. Triglycerides are the main constituents of body fat in humans and other animals, as well as vegetable fat. They are also present in the blood to enable the bidirectional transference of adipose fat and blood glucose from the liver, and are a major component of human skin oils (Wikipedia). De novo biosynthesis of triglycerides is also known as the phosphatidic acid pathway, and it is mainly associated with the liver and adipose tissue. All membrane-localized enzymes are coloured dark green in the image. First, dihydroxyacetone phosphate (or glycerone phosphate) from glycolysis is used by the cytosolic enzyme glycerol-3-phosphate dehydrogenase [NAD(+)] to synthesize sn-glycerol 3-phosphate. Second, the mitochondrial outer membrane enzyme glycerol-3-phosphate acyltransferase esterifies an acyl-group to the sn-1 position of sn-glycerol 3-phosphate to form 1-acyl-sn-glycerol 3-phosphate (lysophosphatidic acid or LPA). The next three steps are localized to the endoplasmic reticulum membrane. The enzyme 1-acyl-sn-glycerol-3-phosphate acyltransferase converts LPA into phosphatidic acid (1,2-diacyl-sn-glycerol 3-phosphate) by esterifying an acyl-group to the sn-2 position of the glycerol backbone. Next, magnesium-dependent phosphatidate phosphatase catalyzes the conversion of phosphatidic acid into diacylglycerol. Last, the enzyme diacylglycerol O-acyltransferase synthesizes triacylglycerol from diacylglycerol and a fatty acyl-CoA.

Pathway: De Novo Triacylglycerol Biosynthesis TG(20:0/a-21:0/i-21:0) (SMP0102031, PW103071)